One subsystem of 2026093.4 (emmamglass/Gardnerella_Pangenome), a genome-scale metabolic model of Bifidobacteriaceae bacterium NR016: 36 reactions and 8 genes.
The model file names no subsystems; reactions are grouped by the subsystem or pathway that their identifiers have in BiGG, VMH, KEGG or MetaCyc, so a group may be only a fragment of its pathway.
The model names genes by KEGG entries, such as sgy:Sgly_3035. These are probably homologs, not this organism's own genes.

- Butyryl-ACP + NAD <=> But-2-enoyl-[acyl-carrier protein] + NADH + 2 H+ in the cytosol. 2enoyl-acp reductase (c4:0) (EC 1.3.1.9, 2.3.1.86), encoded by sgy:Sgly_3035 or gva:HMPREF0424_1197.
- (R)-3-Hydroxybutanoyl-[acyl-carrier protein] <=> H2O + But-2-enoyl-[acyl-carrier protein] in the cytosol. Crotonoyl-[Acyl-Carrier-Protein] Hydratase (EC 4.2.1.58), encoded by gva:HMPREF0424_1197.
- Myristoyl-ACP + NAD <=> (2E)-Tetradecenoyl-[acp] + NADH + 2 H+ in the cytosol. C-acyltransferase(decarboxylating, oxoacyl- and enoyl-reducing) (EC 1.3.1.9, 2.3.1.86), encoded by sgy:Sgly_3035 or gva:HMPREF0424_1197.
- HMA <=> H2O + (2E)-Tetradecenoyl-[acp] in the cytosol. Fatty-Acid Synthase (EC 2.3.1.85, 2.3.1.86, 4.2.1.59), encoded by gva:HMPREF0424_1197.
- Dodecanoyl-ACP + NAD <=> (2E)-Dodecenoyl-[acp] + NADH + 2 H+ in the cytosol. Trans Dodec-2-Enoyl-[Acp] Reductase (EC 1.3.1.9, 2.3.1.86), encoded by sgy:Sgly_3035 or gva:HMPREF0424_1197.
- D-3-Hydroxydodecanoyl-[acp] <=> H2O + (2E)-Dodecenoyl-[acp] in the cytosol. Fatty-Acid Synthase (EC 2.3.1.85, 2.3.1.86, 4.2.1.58), encoded by gva:HMPREF0424_1197.
- Stearoyl-[acyl-carrier protein] + NAD <=> (2E)-Octadecenoyl-[acp] + NADH + H+ in the cytosol. Trans-Octadec-2-Enoyl-[Acyl-Carrier-Protein] Reductase (EC 1.3.1.-, 1.3.1.9), encoded by sgy:Sgly_3035 or gva:HMPREF0424_1197.
- 3-Hydroxystearoyl-[acp] <=> H2O + (2E)-Octadecenoyl-[acp] in the cytosol. 3-Hydroxyacyl-Thioester Dehydratase (EC 4.2.1.-), encoded by gva:HMPREF0424_1197.
- hexadecanoyl-acp + NAD <=> (2E)-Hexadecenoyl-[acp] + NADH + H+ in the cytosol. 2enoyl-acp reductase (c16:0) (EC 1.3.1.9, 2.3.1.86), encoded by sgy:Sgly_3035 or gva:HMPREF0424_1197.
- 2 H+ + R-3-hydroxypalmitoyl-acyl-carrierprotein- <=> H2O + (2E)-Hexadecenoyl-[acp] in the cytosol. Fatty-Acid Synthase (EC 2.3.1.85, 2.3.1.86, 4.2.1.61), encoded by gva:HMPREF0424_1197.
- Octanoyl-ACP + NAD <=> (2E)-Octenoyl-[acp] + NADH + H+ in the cytosol. Trans Oct-2-Enoyl-[Acp] Reductase (EC 1.3.1.9, 2.3.1.86), encoded by sgy:Sgly_3035 or gva:HMPREF0424_1197.
- (R)-3-Hydroxyoctanoyl-[acyl-carrier protein] <=> H2O + (2E)-Octenoyl-[acp] in the cytosol. Fatty-Acid Synthase (EC 2.3.1.85, 2.3.1.86, 4.2.1.58), encoded by gva:HMPREF0424_1197.
- Decanoyl-ACP + NAD <=> (2E)-Decenoyl-[acp] + NADH + 2 H+ in the cytosol. 2enoyl-acp reductase (c10:0) (EC 1.3.1.9, 2.3.1.86), encoded by sgy:Sgly_3035 or gva:HMPREF0424_1197.
- (R)-3-Hydroxydecanoyl-[acyl-carrier protein] <=> H2O + H+ + (2E)-Decenoyl-[acp] in the cytosol. Fatty-Acid Synthase (EC 2.3.1.85, 2.3.1.86, 4.2.1.58), encoded by gva:HMPREF0424_1197.
- Hexanoyl-ACP + NAD <=> (2E)-Hexenoyl-[acp] + NADH + H+ in the cytosol. Trans Hex-2-Enoyl-[Acp]-Reductase (EC 1.3.1.9, 2.3.1.86), encoded by sgy:Sgly_3035 or gva:HMPREF0424_1197.
- D-3-Hydroxyhexanoyl-[acp] <=> H2O + (2E)-Hexenoyl-[acp] in the cytosol. Fatty-Acid Synthase (EC 2.3.1.85, 2.3.1.86, 4.2.1.58), encoded by gva:HMPREF0424_1197.
- Palmitate + ATP + CoA => Palmitoyl-CoA + PPi + AMP + H+ in the cytosol. Acyl-Coenzyme A Ligase (EC 6.2.1.3), encoded by gva:HMPREF0424_0812 or gva:HMPREF0424_0860 or gva:HMPREF0424_0949.
- D-3-Hydroxydodecanoyl-[acp] + NADP <=> 3-oxododecanoyl-acp + NADPH in the cytosol. 3-Oxo-Dodecanoyl-[Acyl-Carrier Protein] Reductase (EC 1.1.1.100, 2.3.1.85, 2.3.1.86), encoded by gva:HMPREF0424_1197.
- Decanoyl-ACP + Malonyl-acyl-carrierprotein- <=> CO2 + 3-oxododecanoyl-acp + ACP in the cytosol. 3-oxo-dodecanoyl-[acyl-carrier protein] synthase (EC 2.3.1.179, 2.3.1.180, 2.3.1.41), encoded by gva:HMPREF0424_1197 or cell:CBR65_03450.
- Malonyl-CoA + H+ + ACP <=> Malonyl-acyl-carrierprotein- + CoA in the cytosol. FabD (EC 2.3.1.39, 2.3.1.85, 2.3.1.86), encoded by bka:AH68_05475 or gva:HMPREF0424_1197.
- Myristoyl-ACP + Malonyl-acyl-carrierprotein- <=> 3-oxohexadecanoyl-acp + CO2 + ACP in the cytosol. 3-oxoacyl-[acyl-carrier-protein] synthase (EC 2.3.1.179, 2.3.1.180, 2.3.1.41), encoded by gva:HMPREF0424_1197 or cell:CBR65_03450.
- R-3-hydroxypalmitoyl-acyl-carrierprotein- + NADP + 2 H+ <=> NADPH + 3-oxohexadecanoyl-acp in the cytosol. (3R)-3-Hydroxypalmitoyl-[acyl-carrier-protein]:NADP+ oxidoreductase (EC 1.1.1.100, 2.3.1.85, 2.3.1.86), encoded by gva:HMPREF0424_1197.
- Acetyl-ACP + Malonyl-acyl-carrierprotein- <=> Acetoacetyl-ACP + CO2 + ACP in the cytosol. Acetoacetyl-[Acyl-Carrier Protein] Synthase (EC 2.3.1.179, 2.3.1.180, 2.3.1.41), encoded by gva:HMPREF0424_1197 or cell:CBR65_03450.
- (R)-3-Hydroxybutanoyl-[acyl-carrier protein] + NADP <=> NADPH + Acetoacetyl-ACP in the cytosol. (3R)-3-Hydroxybutanoyl-[acyl-carrier protein]:NADP+ oxidoreductase (EC 1.1.1.100, 2.3.1.85, 2.3.1.86), encoded by gva:HMPREF0424_1197.
- H+ + hexadecanoyl-acp + Malonyl-acyl-carrierprotein- <=> 3-Oxostearoyl-[acp] + CO2 + ACP in the cytosol. 3-Oxoacyl-[Acyl-Carrier-Protein] Synthase Homolog (EC 2.3.1.-, 2.3.1.179, 2.3.1.41), encoded by gva:HMPREF0424_1197 or cell:CBR65_03450.
- Dodecanoyl-ACP + Malonyl-acyl-carrierprotein- <=> CO2 + 3-oxotetradecanoyl-acp + ACP in the cytosol. Beta-Ketoacyl-Acp Synthetase (EC 2.3.1.179, 2.3.1.180, 2.3.1.41), encoded by gva:HMPREF0424_1197 or cell:CBR65_03450.
- HMA + NADP <=> 3-oxotetradecanoyl-acp + NADPH in the cytosol. 3-Oxo-Meristoyl-[Acyl-Carrier Protein] Reductase (EC 1.1.1.100, 2.3.1.85, 2.3.1.86), encoded by gva:HMPREF0424_1197.
- Octanoyl-ACP + Malonyl-acyl-carrierprotein- <=> 3-oxodecanoyl-acp + CO2 + ACP in the cytosol. 3-oxo-decanoyl-[acyl-carrier protein] synthase (EC 2.3.1.179, 2.3.1.180, 2.3.1.41), encoded by gva:HMPREF0424_1197 or cell:CBR65_03450.
- (R)-3-Hydroxydecanoyl-[acyl-carrier protein] + NADP <=> NADPH + H+ + 3-oxodecanoyl-acp in the cytosol. (3R)-3-Hydroxydecanoyl-[acyl-carrier-protein]:NADP+ oxidoreductase (EC 1.1.1.100, 2.3.1.85, 2.3.1.86), encoded by gva:HMPREF0424_1197.
- Acetyl-CoA + ACP <=> CoA + Acetyl-ACP in the cytosol. 3-oxoacyl-[acyl-carrier-protein] synthase III, beta-ketoacyl-ACP synthase III / 3-ketoacyl-acyl carrier protein synthase III (KAS III) (EC 2.3.1.179, 2.3.1.180, 2.3.1.38), encoded by gva:HMPREF0424_1197.
- Butyryl-ACP + Malonyl-acyl-carrierprotein- <=> 3-Oxohexanoyl-[acp] + CO2 + ACP in the cytosol. 3-oxo-hexanoyl-[acyl-carrier protein] synthase (EC 2.3.1.179, 2.3.1.180, 2.3.1.41), encoded by gva:HMPREF0424_1197 or cell:CBR65_03450.
- NADP + D-3-Hydroxyhexanoyl-[acp] <=> NADPH + 3-Oxohexanoyl-[acp] in the cytosol. 3-Hydroxyhexanoyl-[Acyl-Carrier Protein] Reductase (EC 1.1.1.100, 2.3.1.85, 2.3.1.86), encoded by gva:HMPREF0424_1197.
- H+ + Hexanoyl-ACP + Malonyl-acyl-carrierprotein- <=> CO2 + 3-oxooctanoyl-acp + ACP in the cytosol. 3-oxo-octanoyl-[acyl-carrier protein] synthase (EC 2.3.1.179, 2.3.1.180, 2.3.1.41), encoded by gva:HMPREF0424_1197 or cell:CBR65_03450.
- (R)-3-Hydroxyoctanoyl-[acyl-carrier protein] + NADP <=> 3-oxooctanoyl-acp + NADPH + H+ in the cytosol. (3R)-3-Hydroxyoctanoyl-[acyl-carrier-protein]:NADP+ oxidoreductase (EC 1.1.1.100, 2.3.1.85, 2.3.1.86), encoded by gva:HMPREF0424_1197.
- NADPH + H+ + 3-Oxostearoyl-[acp] <=> NADP + 3-Hydroxystearoyl-[acp] in the cytosol. 3-oxoacyl-[acyl-carrier-protein] reductase (EC 1.1.1.100), encoded by gva:HMPREF0424_1197.
- ATP + Acetyl-CoA + H2CO3 => ADP + Phosphate + H+ + Malonyl-CoA in the cytosol. ACCOACr (EC 6.4.1.2), encoded by gva:HMPREF0424_1199.

Subsystem: Fatty acid biosynthesis